Nucleotide metabolism - Vreelandella titanicae
KEGG pathway htt01232
Organism: Vreelandella titanicae (Prokaryotes > Bacteria > other Gammaproteobacteria > Vreelandella)
The steps and any description are KEGG's general ones. This genome's genes are matched to them by orthology.
Only part of this genome's gene assignments is listed here.
Class: Pathway map

[Deoxyribonucleotide biosynthesis, ADP/GDP/CDP/UDP => dATP/dGTP/dCTP/dUTP (module M00053, complete in this genome)]
(1) ADP => dADP. dADP + Thioredoxin disulfide + H2O <=> Thioredoxin + ADP (R02017, EC 1.17.4.1). Catalysed by ribonucleoside-diphosphate reductase alpha chain: HZS52_03695, nrdE (HZS52_18880); ribonucleoside-diphosphate reductase beta chain: nrdF (HZS52_18875).
(2) dADP <=> dATP. ATP + dADP <=> ADP + dATP (R01137, EC 2.7.4.6). Catalysed by nucleoside-diphosphate kinase: ndk (HZS52_00780).
(3) New starting compound: GDP => dGDP. dGDP + Thioredoxin disulfide + H2O <=> GDP + Thioredoxin (R02019, EC 1.17.4.1). Catalysed by ribonucleoside-diphosphate reductase alpha chain: HZS52_03695, nrdE; ribonucleoside-diphosphate reductase beta chain: nrdF.
(4) dGDP <=> dGTP. ATP + dGDP <=> ADP + dGTP (R01857, EC 2.7.4.6). Catalysed by nucleoside-diphosphate kinase: ndk.
(5) New starting compound: CDP => dCDP. dCDP + Thioredoxin disulfide + H2O <=> Thioredoxin + CDP (R02024, EC 1.17.4.1). Catalysed by ribonucleoside-diphosphate reductase alpha chain: HZS52_03695, nrdE; ribonucleoside-diphosphate reductase beta chain: nrdF.
(6) dCDP <=> dCTP. ATP + dCDP <=> ADP + dCTP (R02326, EC 2.7.4.6). Catalysed by nucleoside-diphosphate kinase: ndk.
(7) New starting compound: UDP <=> dUDP. dUDP + Thioredoxin disulfide + H2O <=> Thioredoxin + UDP (R02018, EC 1.17.4.1). Catalysed by ribonucleoside-diphosphate reductase alpha chain: HZS52_03695, nrdE; ribonucleoside-diphosphate reductase beta chain: nrdF.
(8) dUDP <=> dUTP. ATP + dUDP <=> ADP + dUTP (R02331, EC 2.7.4.6). Catalysed by nucleoside-diphosphate kinase: ndk.

[Pyrimidine deoxyribonucleotide biosynthesis, UDP => dTTP (module M00938, complete in this genome)]
(1) UDP <=> dUDP. Reaction R02018 (HZS52_03695, nrdE, nrdF), as in step 7 of module M00053.
(2) dUDP <=> dUTP. Reaction R02331 (ndk), as in step 8 of module M00053.
(3) dUTP => dUMP. dUTP + H2O <=> dUMP + Diphosphate (R02100, EC 3.6.1.23). Catalysed by dUTP diphosphatase: dut (HZS52_01535).
(4) dUMP => dTMP. dUMP + 5,10-Methylenetetrahydrofolate <=> Dihydrofolate + dTMP (R02101, EC 2.1.1.45). Catalysed by thymidylate synthase: HZS52_19745, HZS52_20620.
(5) dTMP => dTDP. ATP + dTMP <=> ADP + dTDP (R02094, EC 2.7.4.9). Catalysed by dTMP kinase: HZS52_18955.
(6) dTDP <=> dTTP. ATP + dTDP <=> ADP + dTTP (R02093, EC 2.7.4.6). Catalysed by nucleoside-diphosphate kinase: ndk.

[Guanine ribonucleotide biosynthesis, IMP => GDP,GTP (module M00050, complete in this genome)]
(1) IMP => Xanthosine 5'-phosphate. IMP + NAD+ + H2O <=> Xanthosine 5'-phosphate + NADH + H+ (R01130, EC 1.1.1.205). Catalysed by IMP dehydrogenase: guaB (HZS52_00070), guaB (HZS52_24260).
(2) Xanthosine 5'-phosphate => GMP. ATP + Xanthosine 5'-phosphate + Ammonia <=> AMP + Diphosphate + GMP (R01230, EC 6.3.5.2). Catalysed by GMP synthase (glutamine-hydrolysing): guaA (HZS52_00065), HZS52_22955, guaA (HZS52_24255). Alternatively: ATP + Xanthosine 5'-phosphate + L-Glutamine + H2O <=> AMP + Diphosphate + GMP + L-Glutamate (R01231, EC 6.3.5.2). Catalysed by GMP synthase (glutamine-hydrolysing): guaA, HZS52_22955.
(3) GMP <=> GDP. ATP + GMP <=> ADP + GDP (R00332, EC 2.7.4.8). Catalysed by guanylate kinase: gmk (HZS52_04870).
(4) GDP <=> GTP. ATP + GDP <=> ADP + GTP (R00330, EC 2.7.4.6). Catalysed by nucleoside-diphosphate kinase: ndk.

[Pyrimidine ribonucleotide biosynthesis, UMP => UDP/UTP,CDP/CTP (module M00052, complete in this genome)]
(1) UMP <=> UDP. ATP + UMP <=> ADP + UDP (R00158, EC 2.7.4.22). Catalysed by uridylate kinase: pyrH (HZS52_01430).
(2) UDP <=> UTP. ATP + UDP <=> ADP + UTP (R00156, EC 2.7.4.6). Catalysed by nucleoside-diphosphate kinase: ndk.
(3) UTP => CTP. ATP + UTP + Ammonia <=> ADP + Orthophosphate + CTP (R00571, EC 6.3.4.2). Catalysed by CTP synthase: HZS52_00365. Alternatively: ATP + UTP + L-Glutamine + H2O <=> ADP + Orthophosphate + CTP + L-Glutamate (R00573, EC 6.3.4.2). Catalysed by CTP synthase: HZS52_00365.
(4) CTP <=> CDP. ATP + CDP <=> ADP + CTP (R00570, EC 2.7.4.6). Catalysed by nucleoside-diphosphate kinase: ndk.

[Adenine ribonucleotide degradation, AMP => Urate (module M00958, complete in this genome)]
(1) AMP => IMP. Reaction R00181.
(2) IMP => Inosine. IMP + H2O <=> Inosine + Orthophosphate (R01126, EC 3.1.3.5, 3.1.3.-). Catalysed by 5'/3'-nucleotidase: surE (HZS52_11135); 5'-nucleotidase / UDP-sugar diphosphatase: HZS52_21105; GMP/IMP 5'-nucleotidase: yrfG (HZS52_20820).
(3) From the substrate of step 1: AMP => Adenosine. AMP + H2O <=> Adenosine + Orthophosphate (R00183, EC 3.1.3.5). Catalysed by 5'/3'-nucleotidase: surE; 5'-nucleotidase / UDP-sugar diphosphatase: HZS52_21105.
(4) Adenosine => Inosine. Adenosine + H2O <=> Inosine + Ammonia (R01560, EC 3.5.4.4). Catalysed by purine-nucleoside/S-methyl-5'-thioadenosine phosphorylase / adenosine deaminase: pgeF (HZS52_09640).
(5) Inosine <=> Hypoxanthine. Inosine + Orthophosphate <=> Hypoxanthine + alpha-D-Ribose 1-phosphate (R01863, EC 2.4.2.1). Catalysed by purine-nucleoside phosphorylase: deoD (HZS52_22885); purine-nucleoside/S-methyl-5'-thioadenosine phosphorylase / adenosine deaminase: pgeF.
(6) Hypoxanthine => Xanthine. Hypoxanthine + NAD+ + H2O <=> Xanthine + NADH + H+ (R01768, EC 1.17.1.4). Catalysed by xanthine dehydrogenase small subunit: xdhA (HZS52_16060); xanthine dehydrogenase large subunit: xdhB (HZS52_16055).
(7) Xanthine => Urate. Xanthine + NAD+ + H2O <=> Urate + NADH + H+ (R02103, EC 1.17.1.4). Catalysed by xanthine dehydrogenase small subunit: xdhA; xanthine dehydrogenase large subunit: xdhB.

[Adenine ribonucleotide biosynthesis, IMP => ADP,ATP (module M00049, complete in this genome)]
(1) IMP => N6-(1,2-Dicarboxyethyl)-AMP. GTP + IMP + L-Aspartate <=> GDP + Orthophosphate + N6-(1,2-Dicarboxyethyl)-AMP (R01135, EC 6.3.4.4). Catalysed by adenylosuccinate synthase: HZS52_19490.
(2) N6-(1,2-Dicarboxyethyl)-AMP => AMP. N6-(1,2-Dicarboxyethyl)-AMP <=> Fumarate + AMP (R01083, EC 4.3.2.2). Catalysed by adenylosuccinate lyase: purB (HZS52_21750).
(3) AMP <=> ADP. ATP + AMP <=> 2 ADP (R00127, EC 2.7.4.3). Catalysed by adenylate kinase: adk (HZS52_10335).
(4) ADP <=> ATP. ATP + NDP <=> ADP + Nucleoside triphosphate (R00331, EC 2.7.4.6). Catalysed by nucleoside-diphosphate kinase: ndk.

[Guanine ribonucleotide degradation, GMP => Urate (module M00959, complete in this genome)]
(1) GMP => Guanosine. GMP + H2O <=> Guanosine + Orthophosphate (R01227, EC 3.1.3.5, 3.1.3.-). Catalysed by 5'/3'-nucleotidase: surE; 5'-nucleotidase / UDP-sugar diphosphatase: HZS52_21105; GMP/IMP 5'-nucleotidase: yrfG.
(2) Guanosine <=> Guanine. Guanosine + Orthophosphate <=> Guanine + alpha-D-Ribose 1-phosphate (R02147, EC 2.4.2.1). Catalysed by purine-nucleoside phosphorylase: deoD; purine-nucleoside/S-methyl-5'-thioadenosine phosphorylase / adenosine deaminase: pgeF.
(3) Guanine => Xanthine. Guanine + H2O <=> Xanthine + Ammonia (R01676, EC 3.5.4.3). Catalysed by guanine deaminase: guaD (HZS52_16045).
(4) Xanthine => Urate. Reaction R02103 (xdhA, xdhB), as in step 7 of module M00958.

[Further reactions]
  AMP => Adenine. AMP + H2O <=> Adenine + D-Ribose 5-phosphate (R00182, EC 3.2.2.4). Catalysed by pyrimidine/purine-5'-nucleotide nucleosidase: HZS52_17220.
  Adenine <=> AMP. AMP + Diphosphate <=> Adenine + 5-Phospho-alpha-D-ribose 1-diphosphate (R00190, EC 2.4.2.7). Catalysed by adenine phosphoribosyltransferase: HZS52_15800.
  Adenine => Hypoxanthine. Adenine + H2O <=> Hypoxanthine + Ammonia (R01244, EC 3.5.4.2). Catalysed by adenine deaminase: HZS52_16015.
  Hypoxanthine => IMP. IMP + Diphosphate <=> Hypoxanthine + 5-Phospho-alpha-D-ribose 1-diphosphate (R01132, EC 2.4.2.8). Catalysed by hypoxanthine phosphoribosyltransferase: HZS52_15875.
  dGTP => Deoxyguanosine. dGTP + H2O <=> Deoxyguanosine + Triphosphate (R01856, EC 3.1.5.1). Catalysed by dGTPase: HZS52_04145.
  dGMP => Deoxyguanosine. dGMP + H2O <=> Deoxyguanosine + Orthophosphate (R01968, EC 3.1.3.5). Catalysed by 5'/3'-nucleotidase: surE; 5'-nucleotidase / UDP-sugar diphosphatase: HZS52_21105.
  Deoxyguanosine <=> Guanine. Deoxyguanosine + Orthophosphate <=> Guanine + 2-Deoxy-D-ribose 1-phosphate (R01969, EC 2.4.2.1). Catalysed by purine-nucleoside phosphorylase: deoD.
  Guanine => GMP. GMP + Diphosphate <=> Guanine + 5-Phospho-alpha-D-ribose 1-diphosphate (R01229, EC 2.4.2.22, 2.4.2.8). Catalysed by hypoxanthine phosphoribosyltransferase: HZS52_15875; xanthine phosphoribosyltransferase: gpt (HZS52_15805).
  dGMP <=> dGDP. ATP + dGMP <=> ADP + dGDP (R02090, EC 2.7.4.8). Catalysed by guanylate kinase: gmk.
  CMP => Cytosine. CMP + H2O <=> Cytosine + D-Ribose 5-phosphate (R00510, EC 3.2.2.10). Catalysed by pyrimidine/purine-5'-nucleotide nucleosidase: HZS52_17220.
  Cytosine => Uracil. Cytosine + H2O <=> Uracil + Ammonia (R00974, EC 3.5.4.1). Catalysed by cytosine/creatinine deaminase: codA (HZS52_08485).
  Uracil => UMP. UMP + Diphosphate <=> Uracil + 5-Phospho-alpha-D-ribose 1-diphosphate (R00966, EC 2.4.2.9). Catalysed by uracil phosphoribosyltransferase: upp (HZS52_15815).
  UMP => Uridine. UMP + H2O <=> Uridine + Orthophosphate (R00963, EC 3.1.3.5). Catalysed by 5'/3'-nucleotidase: surE; 5'-nucleotidase / UDP-sugar diphosphatase: HZS52_21105.
  UMP => Uracil. UMP + H2O <=> Uracil + D-Ribose 5-phosphate (R12955, EC 3.2.2.10). Catalysed by pyrimidine/purine-5'-nucleotide nucleosidase: HZS52_17220.
  CMP => Cytidine. CMP + H2O <=> Cytidine + Orthophosphate (R00511, EC 3.1.3.5). Catalysed by 5'/3'-nucleotidase: surE; 5'-nucleotidase / UDP-sugar diphosphatase: HZS52_21105.
  CMP <=> CDP. ATP + CMP <=> ADP + CDP (R00512, EC 2.7.4.25). Catalysed by CMP/dCMP kinase: cmk (HZS52_17745).
  Cytidine => Uridine. Cytidine + H2O <=> Uridine + Ammonia (R01878, EC 3.5.4.5). Catalysed by cytidine deaminase: cdd (HZS52_22890).
  dUMP => dUDP. ATP + dUMP <=> ADP + dUDP (R02098, EC 2.7.4.9). Catalysed by dTMP kinase: HZS52_18955.
  dUMP => Deoxyuridine. dUMP + H2O <=> Deoxyuridine + Orthophosphate (R02102, EC 3.1.3.5). Catalysed by 5'/3'-nucleotidase: surE; 5'-nucleotidase / UDP-sugar diphosphatase: HZS52_21105.
  dCMP => Deoxycytidine. dCMP + H2O <=> Deoxycytidine + Orthophosphate (R01664, EC 3.1.3.5). Catalysed by 5'/3'-nucleotidase: surE; 5'-nucleotidase / UDP-sugar diphosphatase: HZS52_21105.
  dCMP <=> dCDP. ATP + dCMP <=> ADP + dCDP (R01665, EC 2.7.4.25). Catalysed by CMP/dCMP kinase: cmk.
  Deoxycytidine => Deoxyuridine. Deoxycytidine + H2O <=> Deoxyuridine + Ammonia (R02485, EC 3.5.4.5). Catalysed by cytidine deaminase: cdd.
  dCTP => dUTP. dCTP + H2O <=> dUTP + Ammonia (R02325, EC 3.5.4.13). Catalysed by dCTP deaminase: HZS52_15720.
  dTMP => Thymidine. dTMP + H2O <=> Thymidine + Orthophosphate (R01569, EC 3.1.3.5). Catalysed by 5'/3'-nucleotidase: surE; 5'-nucleotidase / UDP-sugar diphosphatase: HZS52_21105.
  dTMP => Thymine. dTMP + H2O <=> Thymine + 2-Deoxy-D-ribose 1-phosphate (R12956, EC 3.2.2.10). Catalysed by pyrimidine/purine-5'-nucleotide nucleosidase: HZS52_17220.
  Thymidine <=> Thymine. Thymidine + Orthophosphate <=> Thymine + 2-Deoxy-D-ribose 1-phosphate (R01570, EC 2.4.2.4). Catalysed by thymidine phosphorylase: deoA (HZS52_22875).
  dTTP => dTMP. dTTP + H2O <=> dTMP + Diphosphate (R11323, EC 3.6.1.9, 3.6.1.-). Catalysed by nucleoside triphosphate diphosphatase: mazG (HZS52_18730); nucleoside triphosphate pyrophosphatase: maf (HZS52_19395).
  Adenosine <=> Adenine. Adenosine + Orthophosphate <=> Adenine + alpha-D-Ribose 1-phosphate (R01561, EC 2.4.2.1). Catalysed by purine-nucleoside phosphorylase: deoD; purine-nucleoside/S-methyl-5'-thioadenosine phosphorylase / adenosine deaminase: pgeF.
  Xanthine => Xanthosine 5'-phosphate. Xanthosine 5'-phosphate + Diphosphate <=> Xanthine + 5-Phospho-alpha-D-ribose 1-diphosphate (R02142, EC 2.4.2.22, 2.4.2.8). Catalysed by hypoxanthine phosphoribosyltransferase: HZS52_15875; xanthine phosphoribosyltransferase: gpt.
  Xanthosine 5'-phosphate => Xanthosine. Xanthosine 5'-phosphate + H2O <=> Xanthosine + Orthophosphate (R02719, EC 3.1.3.5). Catalysed by 5'/3'-nucleotidase: surE; 5'-nucleotidase / UDP-sugar diphosphatase: HZS52_21105.
  Xanthosine <=> Xanthine. Xanthosine + Orthophosphate <=> Xanthine + alpha-D-Ribose 1-phosphate (R02297, EC 2.4.2.1). Catalysed by purine-nucleoside phosphorylase: deoD.
  ATP => AMP. ATP + H2O <=> AMP + Diphosphate (R00087, EC 3.6.1.9). Catalysed by nucleoside triphosphate diphosphatase: mazG.
  ATP => dATP. ATP + Formate <=> dATP + CO2 + H2O (R11634, EC 1.1.98.6). Catalysed by ribonucleoside-triphosphate reductase (formate): HZS52_17300.
  GTP => GMP. GTP + H2O <=> GMP + Diphosphate (R00426, EC 3.6.1.9). Catalysed by nucleoside triphosphate diphosphatase: mazG.
  GTP => dGTP. GTP + Formate <=> dGTP + CO2 + H2O (R11633, EC 1.1.98.6). Catalysed by ribonucleoside-triphosphate reductase (formate): HZS52_17300.
  UTP => UMP. UTP + H2O <=> UMP + Diphosphate (R00662, EC 3.6.1.9, 3.6.1.-). Catalysed by nucleoside triphosphate diphosphatase: mazG; nucleoside triphosphate pyrophosphatase: maf.
  UTP => dUTP. UTP + Formate <=> dUTP + CO2 + H2O (R11635, EC 1.1.98.6). Catalysed by ribonucleoside-triphosphate reductase (formate): HZS52_17300.
  CTP => CMP. CTP + H2O <=> CMP + Diphosphate (R00515, EC 3.6.1.9, 3.6.1.-). Catalysed by nucleoside triphosphate diphosphatase: mazG; nucleoside triphosphate pyrophosphatase: maf.
  CTP => dCTP. CTP + Formate <=> dCTP + CO2 + H2O (R11636, EC 1.1.98.6). Catalysed by ribonucleoside-triphosphate reductase (formate): HZS52_17300.
  XTP => Xanthosine 5'-phosphate. XTP + H2O <=> Xanthosine 5'-phosphate + Diphosphate (R02720, EC 3.6.1.66). Catalysed by XTP/dITP diphosphohydrolase: rdgB (HZS52_04410).
  dIDP <=> dITP. ATP + dIDP <=> ADP + dITP (R03530, EC 2.7.4.6). Catalysed by nucleoside-diphosphate kinase: ndk.
  dITP => 2'-Deoxyinosine 5'-phosphate. dITP + H2O <=> 2'-Deoxyinosine 5'-phosphate + Diphosphate (R03531, EC 3.6.1.66). Catalysed by XTP/dITP diphosphohydrolase: rdgB.
  2'-Deoxyinosine 5'-phosphate => Deoxyinosine. 2'-Deoxyinosine 5'-phosphate + H2O <=> Deoxyinosine + Orthophosphate (R12958, EC 3.1.3.5). Catalysed by 5'/3'-nucleotidase: surE; 5'-nucleotidase / UDP-sugar diphosphatase: HZS52_21105.
  Deoxyinosine <=> Hypoxanthine. Deoxyinosine + Orthophosphate <=> Hypoxanthine + 2-Deoxy-D-ribose 1-phosphate (R02748, EC 2.4.2.1). Catalysed by purine-nucleoside phosphorylase: deoD.
  IDP <=> ITP. ATP + IDP <=> ADP + ITP (R00722, EC 2.7.4.6). Catalysed by nucleoside-diphosphate kinase: ndk.
  dAMP <=> dADP. ATP + dAMP <=> ADP + dADP (R01547, EC 2.7.4.3). Catalysed by adenylate kinase: adk.
  dAMP => Deoxyadenosine. dAMP + H2O <=> Deoxyadenosine + Orthophosphate (R02088, EC 3.1.3.5). Catalysed by 5'/3'-nucleotidase: surE; 5'-nucleotidase / UDP-sugar diphosphatase: HZS52_21105.
  Deoxyadenosine <=> Adenine. Deoxyadenosine + Orthophosphate <=> Adenine + 2-Deoxy-D-ribose 1-phosphate (R02557, EC 2.4.2.1). Catalysed by purine-nucleoside phosphorylase: deoD.

[Modules complete in this genome]
  Adenine ribonucleotide biosynthesis, IMP => ADP,ATP (M00049)
  Guanine ribonucleotide biosynthesis, IMP => GDP,GTP (M00050)
  Pyrimidine ribonucleotide biosynthesis, UMP => UDP/UTP,CDP/CTP (M00052)
  Deoxyribonucleotide biosynthesis, ADP/GDP/CDP/UDP => dATP/dGTP/dCTP/dUTP (M00053)
  Pyrimidine deoxyribonucleotide biosynthesis, UDP => dTTP (M00938)
  Guanine ribonucleotide degradation, GMP => Urate (M00959)
  Adenine ribonucleotide degradation, AMP => Urate (M00958)
